alpha-Linolenic acid metabolism in Francisella sp. (strain TX077308)
Subsystem of Path2Models BMID000000141183, a genome-scale metabolic model of Francisella sp. (strain TX077308). It holds 1 reaction and 1 gene.
The model assigns no subsystems; reactions are grouped by the KEGG pathway of their KEGG reaction, so a group may be only a fragment of its pathway. Arrows are two-way because the pipeline did not curate directions.

1. R07902, EC 3.1.2.20, 3.2.1.-
   H2O + jasmonoyl-CoA <-> H(+) + CoA + (+)-7-iso-jasmonate  (intracellular)
   Genes: MetaCyc_GHZ6_1441_MONOMER